Glycolysis / Gluconeogenesis in Roseburia sp. CAG:182 (metagenomic species pangenome msp_0237)
Subsystem of Gut microbiome atlas model msp_0237, a genome-scale metabolic model of Roseburia sp. CAG:182 (metagenomic species pangenome msp_0237). It holds 19 reactions.
The model file names no subsystems; reactions are grouped by the subsystem or pathway that their identifiers have in BiGG, VMH, KEGG or MetaCyc, so a group may be only a fragment of its pathway.

1. ATP:oxaloacetate carboxy-lyase (transphosphorylating), EC 4.1.1.49
   ATP + Oxaloacetate + H+ → ADP + CO2 + Phosphoenolpyruvate  (cytosol)

2. ATP:pyruvate O2-phosphotransferase, EC 2.7.1.40
   ADP + Phosphoenolpyruvate → ATP + Pyruvate  (cytosol)

3. pyruvate:thiamin diphosphate acetaldehydetransferase, EC 1.2.4.1, 2.2.1.6, 4.1.1.1
   Pyruvate + TPP + H+ → CO2 + 2-Hydroxyethyl-ThPP  (cytosol)

4. (S)-Lactate:NAD+ oxidoreductase, EC 1.1.1.27
   NADH + Pyruvate + H+ → NAD + L-Lactate  (cytosol)

5. pyruvate:ferredoxin 2-oxidoreductase (CoA-acetylating), EC 1.2.7.1
   CoA + Pyruvate + 2 Oxidizedferredoxin → CO2 + Acetyl-CoA + 2 H+ + 2 Reducedferredoxin  (cytosol)

6. 2-Phospho-D-glycerate hydro-lyase, EC 4.2.1.11
   2-Phospho-D-glycerate ⇌ H2O + Phosphoenolpyruvate  (cytosol)

7. Ethanol:NAD+ oxidoreductase, EC 1.1.1.1, 1.1.1.71
   NAD + Ethanol ⇌ NADH + H+ + Acetaldehyde  (cytosol)

8. alpha-D-Glucose 1-phosphate 1,6-phosphomutase, EC 5.4.2.2, 5.4.2.5
   Glucose-1-phosphate ⇌ D-glucose-6-phosphate  (cytosol)

9. alpha-D-Glucose 6-phosphate ketol-isomerase, EC 5.1.3.15, 5.3.1.9
   D-glucose-6-phosphate ⇌ beta-D-Glucose 6-phosphate  (cytosol)

10. beta-D-Glucose 6-phosphate ketol-isomerase, EC 5.3.1.9
   beta-D-Glucose 6-phosphate ⇌ D-fructose-6-phosphate  (cytosol)

11. D-Glyceraldehyde-3-phosphate ketol-isomerase, EC 5.3.1.1
   Glyceraldehyde3-phosphate ⇌ Glycerone-phosphate  (cytosol)

12. D-Glyceraldehyde-3-phosphate:NAD+ oxidoreductase(phosphorylating), EC 1.2.1.12, 1.2.1.13, 1.2.1.59
   NAD + Phosphate + Glyceraldehyde3-phosphate ⇌ NADH + 1,3-Bisphospho-D-glycerate  (cytosol)

13. ATP:3-phospho-D-glycerate 1-phosphotransferase, EC 2.7.2.3
   ADP + 1,3-Bisphospho-D-glycerate → ATP + H+ + 3-Phosphoglycerate  (cytosol)

14. 2-Phospho-D-glycerate 2,3-phosphomutase, EC 5.4.2.1, 5.4.2.4
   2-Phospho-D-glycerate ⇌ 3-Phosphoglycerate  (cytosol)

15. alpha-D-Glucose 1-epimerase, EC 5.1.3.3
   D-Glucose ⇌ beta-D-Glucose  (cytosol)

16. ATP:D-glucose 6-phosphotransferase, EC 2.7.1.1, 2.7.1.2
   ATP + beta-D-Glucose → ADP + beta-D-Glucose 6-phosphate  (cytosol)

17. Arbutin 6-phosphate glucohydrolase, EC 3.2.1.86
   H2O + Arbutin-6P → Quinol + beta-D-Glucose 6-phosphate  (cytosol)

18. Salicin 6-phosphate glucohydrolase, EC 3.2.1.86
   H2O + Salicin-6P → beta-D-Glucose 6-phosphate + Saligenin  (cytosol)

19. Protein-N(pai)-phosphohistidine:sugar N(pai)-phosphotransferase, EC 2.7.1.69
   D-Glucose + H+ + Protein N-pros-phosphohistidine → D-glucose-6-phosphate + Protein histidine  (cytosol)